Purine Utilization in an organism or community that the file does not name
Subsystem of Opt83333_1.gapfilled (migp11/consistency-analysis), a genome-scale metabolic model of an organism or community that the file does not name. It holds 7 reactions and 12 genes.

1. allantoin transport in via proton symport (rxn05682)
   H+ [extracellular] + Allantoin [extracellular] ⇌ H+ [cytosol] + Allantoin [cytosol]
   Genes: peg.507

2. Uracil ion-coupled transport (rxn05197), EC 2.A.40.-.-
   H+ [extracellular] + Uracil [extracellular] ⇌ H+ [cytosol] + Uracil [cytosol]
   Genes: peg.2466

3. Hypoxanthine ion-coupled transport (rxn05201)
   H+ [extracellular] + HYXN [extracellular] ⇌ HYXN [cytosol] + H+ [cytosol]
   Genes: (peg.3601) or (peg.3651)

4. Xanthine:NAD+ oxidoreductase (rxn01297), EC 1.17.1.4
   NAD + H2O + HYXN ⇌ NADH + H+ + XAN  (cytosol)
   Genes: (peg.280 and peg.281 and peg.282) or (peg.2818 and peg.2819 and peg.2820)

5. xanthine:NAD+ oxidoreductase (rxn01522), EC 1.1.1.204, 1.17.1.4
   XAN + H2O + NAD ⇌ Urate + NADH + H+  (cytosol)
   Genes: (peg.280 and peg.281 and peg.282) or (peg.2818 and peg.2819 and peg.2820)

6. Urate:oxygen oxidoreductase (rxn01523), EC 1.7.3.3
   O2 + Urate + H2O → 5-Hydroxyisourate + H2O2  (cytosol)
   Genes: MODULAR_GAPFILLING

7. Xanthine ion-coupled transport (rxn05202), EC 2.A.40.-.-
   XAN [extracellular] + H+ [extracellular] ⇌ H+ [cytosol] + XAN [cytosol]
   Genes: BIOLOGGAPFILLING